A KEGG organism pathway
Organism: Rickettsia rickettsii Arizona (Prokaryotes > Bacteria > Alphaproteobacteria > Rickettsia)
Projected from a reference pathway through KEGG orthologs, so not all of it need apply to this organism.

## Reaction sequence 1
1) Oxaloacetate + Acetyl-CoA => Citrate. Citrate + CoA <=> Acetyl-CoA + H2O + Oxaloacetate (R00351, EC 2.3.3.1). Catalysed by citrate synthase: gltA (RPO_07220).
2) Citrate => Isocitrate. Citrate <=> cis-Aconitate + H2O (R01325, EC 4.2.1.3). Catalysed by aconitate hydratase A / 2-methylisocitrate dehydratase: RPO_06800. Then: Isocitrate <=> cis-Aconitate + H2O (R01900, EC 4.2.1.3). Catalysed by aconitate hydratase A / 2-methylisocitrate dehydratase: RPO_06800. Alternatively: Citrate <=> Isocitrate (R01324, EC 4.2.1.3). Catalysed by aconitate hydratase A / 2-methylisocitrate dehydratase: RPO_06800.
3) Isocitrate => 2-Oxoglutarate. Isocitrate + NADP+ <=> Oxalosuccinate + NADPH + H+ (R01899, EC 1.1.1.42). Catalysed by isocitrate dehydrogenase: RPO_02000. Then: Oxalosuccinate <=> 2-Oxoglutarate + CO2 (R00268, EC 1.1.1.42). Catalysed by isocitrate dehydrogenase: RPO_02000. Alternatively: Isocitrate + NADP+ <=> 2-Oxoglutarate + CO2 + NADPH + H+ (R00267, EC 1.1.1.42). Catalysed by isocitrate dehydrogenase: RPO_02000.

## Further reactions
* 3-Methyl-2-oxobutanoic acid <=> L-Valine. L-Valine + 2-Oxoglutarate <=> 3-Methyl-2-oxobutanoic acid + L-Glutamate (R01214, EC 2.6.1.42). Catalysed by branched-chain amino acid aminotransferase: RPO_03340.
* (S)-3-Methyl-2-oxopentanoic acid <=> L-Isoleucine. L-Isoleucine + 2-Oxoglutarate <=> (S)-3-Methyl-2-oxopentanoic acid + L-Glutamate (R02199, EC 2.6.1.42). Catalysed by branched-chain amino acid aminotransferase: RPO_03340.
* N-Acetyl-L-glutamate => N-Acetyl-L-glutamate 5-phosphate. ATP + N-Acetyl-L-glutamate <=> ADP + N-Acetyl-L-glutamate 5-phosphate (R02649, EC 2.7.2.8). Catalysed by acetylglutamate kinase: RPO_00800.
* L-Aspartate => 4-Phospho-L-aspartate. ATP + L-Aspartate <=> ADP + 4-Phospho-L-aspartate (R00480, EC 2.7.2.4). Catalysed by aspartate kinase: RPO_06455.
* 4-Phospho-L-aspartate => L-Aspartate 4-semialdehyde. L-Aspartate 4-semialdehyde + Orthophosphate + NADP+ <=> 4-Phospho-L-aspartate + NADPH + H+ (R02291, EC 1.2.1.11). Catalysed by aspartate-semialdehyde dehydrogenase: RPO_02420.
* Links 2-Oxoglutarate + L-Phenylalanine and L-Glutamate + Phenylpyruvate. L-Phenylalanine + 2-Oxoglutarate <=> Phenylpyruvate + L-Glutamate (R00694, EC 2.6.1.1). Catalysed by aspartate aminotransferase: RPO_00695.
* Links 2-Oxoglutarate + L-Tyrosine and L-Glutamate + 3-(4-Hydroxyphenyl)pyruvate. L-Tyrosine + 2-Oxoglutarate <=> 3-(4-Hydroxyphenyl)pyruvate + L-Glutamate (R00734, EC 2.6.1.1). Catalysed by aspartate aminotransferase: RPO_00695.
* 2-Oxoglutarate => Succinyl-CoA. 2-Oxoglutarate + CoA + NAD+ <=> Succinyl-CoA + CO2 + NADH + H+ (R08549, EC 1.2.1.105). Catalysed by 2-oxoglutarate dehydrogenase E1 component: sucA (RPO_01300); dihydrolipoyl dehydrogenase: RPO_04325, RPO_06830; 2-oxoglutarate dehydrogenase E2 component (dihydrolipoamide succinyltransferase): RPO_01290.
* 2-Oxoadipate => Glutaryl-CoA. 2-Oxoadipate + CoA + NAD+ <=> Glutaryl-CoA + CO2 + NADH + H+ (R01933, EC 1.2.1.-). Catalysed by dihydrolipoyl dehydrogenase: RPO_04325, RPO_06830; 2-oxoglutarate dehydrogenase E2 component (dihydrolipoamide succinyltransferase): RPO_01290.
* Pyruvate => Acetyl-CoA. Pyruvate + CoA + NAD+ <=> Acetyl-CoA + CO2 + NADH + H+ (R00209, EC 1.2.1.104). Catalysed by pyruvate dehydrogenase E1 component subunit alpha: RPO_01965; pyruvate dehydrogenase E1 component subunit beta: RPO_01970; dihydrolipoyl dehydrogenase: RPO_04325, RPO_06830; pyruvate dehydrogenase E2 component (dihydrolipoyllysine-residue acetyltransferase): RPO_03910.
* 3-Methyl-2-oxobutanoic acid => 2-Methylpropanoyl-CoA. 3-Methyl-2-oxobutanoic acid + CoA + NAD+ <=> 2-Methylpropanoyl-CoA + CO2 + NADH + H+ (R01210, EC 1.2.1.25). Catalysed by dihydrolipoyl dehydrogenase: RPO_04325, RPO_06830.
* 2-Oxobutanoate <=> (S)-2-Aminobutanoate. (S)-2-Aminobutanoate + 2-Oxoglutarate <=> 2-Oxobutanoate + L-Glutamate (R10991, EC 2.6.1.42). Catalysed by branched-chain amino acid aminotransferase: RPO_03340.
* (S)-3-Methyl-2-oxopentanoic acid => (S)-2-Methylbutanoyl-CoA. (S)-3-Methyl-2-oxopentanoic acid + CoA + NAD+ <=> (S)-2-Methylbutanoyl-CoA + CO2 + NADH + H+ (R03171, EC 1.2.1.25). Catalysed by dihydrolipoyl dehydrogenase: RPO_04325, RPO_06830.
* Oxaloacetate <=> L-Aspartate. L-Aspartate + 2-Oxoglutarate <=> Oxaloacetate + L-Glutamate (R00355, EC 2.6.1.1). Catalysed by aspartate aminotransferase: RPO_00695.
* 4-Methyl-2-oxopentanoate <=> L-Leucine. L-Leucine + 2-Oxoglutarate <=> 4-Methyl-2-oxopentanoate + L-Glutamate (R01090, EC 2.6.1.42). Catalysed by branched-chain amino acid aminotransferase: RPO_03340.
* 4-Methyl-2-oxopentanoate => 3-Methylbutanoyl-CoA. 4-Methyl-2-oxopentanoate + CoA + NAD+ <=> 3-Methylbutanoyl-CoA + CO2 + NADH + H+ (R01651, EC 1.2.1.25). Catalysed by dihydrolipoyl dehydrogenase: RPO_04325, RPO_06830.
* Links 2-Oxo-5-methylthiopentanoic acid and Homomethionine. 2-Oxo-5-methylthiopentanoic acid + L-Amino acid <=> Homomethionine + 2-Oxo acid (R08622, EC 2.6.1.-). Catalysed by branched-chain amino acid aminotransferase: RPO_03340.
* Links 2-Oxo-6-methylthiohexanoic acid and Dihomomethionine. 2-Oxo-6-methylthiohexanoic acid + L-Amino acid <=> Dihomomethionine + 2-Oxo acid (R08626, EC 2.6.1.-). Catalysed by branched-chain amino acid aminotransferase: RPO_03340.

Name of this pathway: 2-Oxocarboxylic acid metabolism - Rickettsia rickettsii Arizona
KEGG pathway rra01210
Class: Pathway map

## Modules complete in this genome
* Citrate cycle, first carbon oxidation, oxaloacetate => 2-oxoglutarate (M00010)
* Citrate cycle, second carbon oxidation, 2-oxoglutarate => oxaloacetate (M00011)
* Pyruvate oxidation, pyruvate => acetyl-CoA (M00307)
